Glycolysis / Gluconeogenesis in an organism or community that the file does not name
Subsystem of SRR9205534.asm1 (Gibbons-Lab/2021_microbiome_course_data), a genome-scale metabolic model of an organism or community that the file does not name. It holds 29 reactions and 36 genes.
The model file names no subsystems; reactions are grouped by the subsystem or pathway that their identifiers have in BiGG, VMH, KEGG or MetaCyc, so a group may be only a fragment of its pathway.

1. Alcohol dehydrogenase (ethanol, NADP) (ALCD2y), EC 1.1.1.1, 1.1.1.184, 1.1.1.2, 1.1.1.21, 1.1.1.71
   Ethanol + NADP+ <=> Acetaldehyde + H+ + NADPH  (cytosol)
   Genes: k141_55_139

2. Enolase (ENO), EC 4.2.1.11
   D-Glycerate 2-phosphate <=> H2O + Phosphoenolpyruvate  (cytosol)
   Genes: k141_44_381

3. Pyruvate kinase (PYK), EC 2.7.1.40
   ADP + H+ + Phosphoenolpyruvate => ATP + Pyruvate  (cytosol)
   Genes: k141_11_22 or k141_13_57

4. L-lactate dehydrogenase (LDH_L), EC 1.1.1.27
   L-Lactate + NAD+ <=> H+ + NADH + Pyruvate  (cytosol)
   Genes: k141_44_402

5. Pyruvate dehydrogenase (PDH), EC 1.2.1.51, 1.2.4.1, 1.8.1.4, 2.3.1.12
   CoA + NAD+ + Pyruvate => Acetyl-CoA + CO2 + NADH  (cytosol)
   Genes: k141_26_37 or k141_45_171

6. Pyruvate-ferredoxin oxidoreductase (POR_syn), EC 1.2.7.1, 1.2.7.11
   CoA + 2 Oxidized ferredoxin + Pyruvate => Acetyl-CoA + CO2 + 2 Reduced ferredoxin + H+  (cytosol)
   Genes: k141_13_28 or (k141_13_28 and k141_45_153 and k141_45_154 and k141_45_155)

7. Phosphoenolpyruvate synthase (PPS), EC 2.7.9.2
   ATP + H2O + Pyruvate => AMP + 2 H+ + Phosphoenolpyruvate + Phosphate  (cytosol)
   Genes: k141_41_62

8. Glucose-1-phosphatase (G1PP), EC 3.1.3.10
   D-Glucose 1-phosphate + H2O => D-Glucose + Phosphate  (cytosol)
   Genes: k141_40_19

9. Aldose 1-epimerase (glucose) (GALM1)
   D-Glucose (glc__bD_c) <=> D-Glucose (glc__D_c)  (cytosol)
   Genes: k141_49_22

10. Hexokinase (D-glucose:ATP) (HEX1), EC 2.7.1.1, 2.7.1.2
   ATP + D-Glucose => ADP + D-Glucose 6-phosphate + H+  (cytosol)
   Genes: k141_32_3 or k141_44_118

11. Glucose-6-phosphate phosphatase (G6PP), EC 3.1.3.58, 3.1.3.9
   D-Glucose 6-phosphate + H2O => D-Glucose + Phosphate  (cytosol)
   Genes: k141_40_19

12. Glucose-6-phosphate isomerase (PGI), EC 5.3.1.9
   D-Glucose 6-phosphate <=> D-Fructose 6-phosphate  (cytosol)
   Genes: k141_55_5

13. Fructose 6-phosphate aldolase (F6PA), EC 4.1.2
   D-Fructose 6-phosphate <=> Dihydroxyacetone + Glyceraldehyde 3-phosphate  (cytosol)
   Genes: k141_48_1

14. Fructose-bisphosphate aldolase (FBA), EC 4.1.2.13
   D-Fructose 1,6-bisphosphate <=> Dihydroxyacetone phosphate + Glyceraldehyde 3-phosphate  (cytosol)
   Genes: k141_44_293 or k141_45_117

15. Triose-phosphate isomerase (TPI), EC 5.3.1.1
   Dihydroxyacetone phosphate <=> Glyceraldehyde 3-phosphate  (cytosol)
   Genes: k141_38_80 or k141_60_258

16. Glyceraldehyde-3-phosphate dehydrogenase (GAPD), EC 1.2.1.12, 1.2.1.59
   Glyceraldehyde 3-phosphate + NAD+ + Phosphate <=> 3-Phospho-D-glyceroyl phosphate + H+ + NADH  (cytosol)
   Genes: k141_44_494

17. Phosphoglycerate kinase (PGK), EC 2.7.2.3
   3-Phospho-D-glycerate + ATP <=> 3-Phospho-D-glyceroyl phosphate + ADP  (cytosol)
   Genes: k141_38_80

18. Glucose 6 phosphate isomerase (G6PI3), EC 5.3.1.9
   Beta D glucose 6 phosphate <=> D-Fructose 6-phosphate  (cytosol)
   Genes: k141_55_5

19. Phosphofructokinase (PFK), EC 2.7.1.11
   ATP + D-Fructose 6-phosphate => ADP + D-Fructose 1,6-bisphosphate + H+  (cytosol)
   Genes: k141_40_143 or k141_55_108 or (k141_40_143 and k141_55_108)

20. Fructose-bisphosphatase (FBP), EC 3.1.3.11
   D-Fructose 1,6-bisphosphate + H2O => D-Fructose 6-phosphate + Phosphate  (cytosol)
   Genes: k141_13_34

21. Glucose-6-phosphateisomerase,glycosome (PGI1c)
   Alpha-D-glucose 6 phosphate <=> D-Fructose 6-phosphate  (cytosol)
   Genes: k141_55_5

22. Phosphofructokinase (ppi-dependent (PFK_ppi), EC 2.7.1.90
   D-Fructose 1,6-bisphosphate + H+ + Phosphate => D-Fructose 6-phosphate + Diphosphate  (cytosol)
   Genes: k141_40_143

23. Glucose-1-phosphatase (G1PPpp), EC 3.1.3.10
   D-Glucose 1-phosphate + H2O => D-Glucose + Phosphate  (periplasm)
   Genes: k141_19_63

24. Glycine-cleavage complex (GCCc), EC 1.8.1.4
   Dihydrolipolprotein H2S2X + NAD+ => H+ + Lipoylprotein S2X + NADH  (cytosol)
   Genes: k141_26_37 or k141_45_171 or (k141_26_37 and k141_45_171) or (k141_44_342 and k141_44_403 and k141_45_171)

25. Phosphoenolpyruvate carboxykinase (GTP) (PEPCK_re), EC 4.1.1.32
   GTP + Oxaloacetate => CO2 + GDP + Phosphoenolpyruvate  (cytosol)
   Genes: k141_44_154

26. Phosphoglucomutase (PGCM), EC 5.4.2.2, 5.4.2.5
   D-Glucose 1-phosphate <=> Alpha-D-glucose 6 phosphate  (cytosol)
   Genes: k141_45_187

27. Phosphoglycerate mutase (PGM), EC 5.4.2.1, 5.4.2.11, 5.4.2.12
   D-Glycerate 2-phosphate <=> 3-Phospho-D-glycerate  (cytosol)
   Genes: k141_40_60 or k141_45_115

28. 1,4-alpha-glucan branching enzyme (glycogen -> bglycogen) (GLBRAN2), EC 2.4.1.18
   Glycogen C6H10O5 => Branching glycogen  (cytosol)
   Genes: k141_26_12 or k141_40_245

29. Glycogen debranching enzyme (bglycogen -> glycogen) (GLDBRAN2), EC 2.4.1.18
   Branching glycogen => Glycogen C6H10O5  (cytosol)
   Genes: k141_60_286